filtered-Reactions.tbl (DriesClose/Validation-PaRMMoSaHN): poly(glycerol phosphate) wall teichoic acid biosynthesis
Organism: an organism or community that the file does not name
4 reactions and 2 genes.

1. UDP-N-acetyl-D-glucosamine 2-epimerase (rxn00292_c0), EC 5.1.3.14
   H2O + UDP-N-acetylglucosamine => UDP + N-Acetyl-D-mannosamine  (cytosol)
   Genes: MAHDIM_07225
   KEGG R00414; MetaNetX MNXR105025

2. UDP-N-acetyl-D-glucosamine 2-epimerase (rxn00297_c0), EC 5.1.3.14
   UDP-N-acetylglucosamine <=> UDP-N-acetyl-D-mannosamine  (cytosol)
   Genes: MAHDIM_07225
   MetaNetX MNXR105024

3. N-acetyl-D-mannosamine N-acetylmannosaminohydrolase (rxn01953_c0), EC 5.1.3.14
   H2O + UDP-N-acetyl-D-mannosamine => UDP + N-Acetyl-D-mannosamine  (cytosol)
   Genes: MAHDIM_07225
   MetaNetX MNXR107680

4. UDP-N-acetyl-D-glucosamine:undecaprenyl-phosphate N-acetyl-D-glucosamine phosphotransferase (rxn08040_c0), EC 2.7.8.33
   UDP-N-acetylglucosamine + Undecaprenylphosphate <=> UMP + Undecaprenyl diphospho N-acetyl-glucosamine  (cytosol)
   Genes: MAHDIM_10180

Genes: MAHDIM_07225, MAHDIM_10180